BR_LR (itsamit/BovineGut): Purine metabolism
Organism: an organism or community that the file does not name
90 reactions and 68 genes.
The model file names no subsystems; reactions are grouped by the subsystem or pathway that their identifiers have in BiGG, VMH, KEGG or MetaCyc, so a group may be only a fragment of its pathway.

1. ATP phosphohydrolase (protein-secreting), EC 3.6.1.15, 3.6.1.3, 3.6.1.5
   ATP + H2O => ADP + Phosphate + H+  (c0br)
   Genes: fig|6666666.1104739.peg.462

2. ATP:AMP phosphotransferase, EC 2.7.4.3
   ATP + AMP + H+ <=> 2 ADP  (c0br)
   Genes: fig|6666666.1104739.peg.930

3. 2 Deoxyguanosine 5 triphosphate oxydized thioredoxin 2 oxidoreductase, EC 1.17.4.2
   GTP + trdrd => dGTP + H2O + trdox  (c0br)
   Genes: fig|6666666.1104739.peg.1235

4. Adenosine ribohydrolase, EC 3.2.2.1, 3.2.2.7, 3.2.2.8
   Adenosine + H2O <=> D-Ribose + Adenine  (c0br)
   Genes: fig|6666666.1104739.peg.650 or fig|6666666.1104739.peg.1461

5. Xanthosine ribohydrolase, EC 3.2.2.1, 3.2.2.8
   H2O + Xanthosine <=> XAN + D-Ribose  (c0br)
   Genes: fig|6666666.1104739.peg.650 or fig|6666666.1104739.peg.1461

6. Inosine ribohydrolase, EC 3.2.2.1, 3.2.2.2, 3.2.2.8
   Inosine + H2O <=> D-Ribose + HYXN  (c0br)
   Genes: fig|6666666.1104739.peg.650 or fig|6666666.1104739.peg.1461

7. Guanosine ribohydrolase, EC 3.2.2.1, 3.2.2.8
   H2O + Guanosine <=> D-Ribose + Guanine  (c0br)
   Genes: fig|6666666.1104739.peg.650 or fig|6666666.1104739.peg.1461

8. GMP diphosphate 5 phospho alpha D ribosyltransferase, EC 2.4.2.22, 2.4.2.7, 2.4.2.8
   Guanine + PRPP => PPi + H+ + GMP  (c0br)
   Genes: fig|6666666.1104739.peg.867

9. ATP GMP phosphotransferase, EC 2.7.4.8
   ATP + H+ + GMP <=> ADP + GDP  (c0br)
   Genes: fig|6666666.1104739.peg.797 or fig|6666666.1104739.peg.797

10. Xanthosine-5'-phosphate:ammonia ligase (AMP-forming), EC 6.3.4.1, 6.3.5.2
   PPi + AMP + GMP + 3 H+ <=> ATP + XMP + NH3  (c0br)
   Genes: unknown gene

11. IMP:NAD+ oxidoreductase, EC 1.1.1.205
   H2O + NAD + IMP <=> NADH + H+ + XMP  (c0br)
   Genes: fig|6666666.1104739.peg.675

12. Guanine aminohydrolase, EC 3.5.4.3
   H2O + H+ + Guanine => NH3 + XAN  (c0br)
   Genes: fig|6666666.1104739.peg.1575 or fig|6666666.1104739.peg.1576

13. XMP:pyrophosphate phosphoribosyltransferase, EC 2.4.2.22, 2.4.2.8
   PRPP + XAN => XMP + PPi + H+  (c0br)
   Genes: fig|6666666.1104739.peg.867 or fig|6666666.1104739.peg.162

14. IMP diphosphate phospho D ribosyltransferase, EC 2.4.2.8
   PRPP + HYXN => IMP + PPi + H+  (c0br)
   Genes: fig|6666666.1104739.peg.867

15. IMP:L-aspartate ligase (GDP-forming), EC 6.3.4.4
   L-Aspartate + IMP => Phosphate + GDP + 2 H+ + Adenylosuccinate  (c0br)
   Genes: fig|6666666.1104739.peg.1804

16. N6 1 2 dicarboxyethylAMP AMP lyase fumarate forming, EC 4.3.2.2
   Adenylosuccinate <=> Fumarate + AMP  (c0br)
   Genes: fig|6666666.1104739.peg.818 or fig|6666666.1104739.peg.818

17. 1 5 Phosphoribosyl 5 amino 4 N succinocarboxamide imidazole AMP lyase, EC 4.3.2.2
   SAICAR <=> H+ + Fumarate + AICAR  (c0br)
   Genes: fig|6666666.1104739.peg.818 or fig|6666666.1104739.peg.818

18. 10 Formyltetrahydrofolate 5 phosphoribosyl 5 amino 4 imidazolecarboxamide formyltransferase, EC 2.1.2.3
   10-Formyltetrahydrofolate + AICAR <=> Tetrahydrofolate + FAICAR  (c0br)
   Genes: (fig|6666666.1104739.peg.292) and (fig|6666666.1104739.peg.292)

19. IMP 1,2-hydrolase (decyclizing), EC 2.1.2.3, 3.5.4.10
   H2O + IMP <=> FAICAR  (c0br)
   Genes: (fig|6666666.1104739.peg.292) and (fig|6666666.1104739.peg.292)

20. Inosine 5'-monophosphate phosphohydrolase, EC 3.1.3.5, 3.1.3.99
   H2O + IMP <=> Phosphate + Inosine  (c0br)

21. AMP diphosphate phospho D ribosyltransferase, EC 2.4.2.7, 2.4.2.8
   PRPP + Adenine => PPi + AMP + H+  (c0br)
   Genes: fig|6666666.1104739.peg.288

22. 5 phosphoribosylamine diphosphate phospho alpha D ribosyltransferase glutamate amidating, EC 2.4.2.14
   H2O + L-Glutamine + PRPP => 5-Phosphoribosylamine + PPi + L-Glutamate + H+  (c0br)
   Genes: fig|6666666.1104739.peg.768 or fig|6666666.1104739.peg.488

23. 5-Phospho-D-ribosylamine:glycine ligase (ADP-forming), EC 6.3.4.13
   ATP + Glycine + 5-Phosphoribosylamine => GAR + ADP + Phosphate + H+  (c0br)
   Genes: fig|6666666.1104739.peg.766 or fig|6666666.1104739.peg.595

24. ATP:(d)GMP phosphotransferase, EC 2.7.4.12, 2.7.4.8
   dGMP + ATP + H+ <=> dGDP + ADP  (c0br)
   Genes: fig|6666666.1104739.peg.797 or fig|6666666.1104739.peg.797

25. ADPribose ribophosphohydrolase, EC 3.6.1.-, 3.6.1.13, 3.6.1.21
   ADPribose + H2O => AMP + 2 H+ + ribose-5-phosphate  (c0br)
   Genes: fig|6666666.1104739.peg.1842 or fig|6666666.1104739.peg.150

26. ATP GTP 3 diphosphotransferase, EC 2.7.6.5
   ATP + GTP <=> Guanosine 5'-triphosphate,3'-diphosphate + AMP + 2 H+  (c0br)
   Genes: fig|6666666.1104739.peg.470 or fig|6666666.1104739.peg.506

27. Guanosine 3'-diphosphate 5'-triphosphate 5'-phosphohydrolase, EC 3.6.1.11, 3.6.1.40
   H2O + Guanosine 5'-triphosphate,3'-diphosphate => Phosphate + H+ + Guanosine 3',5'-bis(diphosphate)  (c0br)

28. guanosine 3 5 bisdiphosphate 3 diphosphohydrolase, EC 3.1.7.2
   Guanosine 3',5'-bis(diphosphate) + H2O => GDP + PPi  (c0br)
   Genes: fig|6666666.1104739.peg.470

29. ATP diphosphate lyase cyclizing 3 5 cyclic AMP forming, EC 4.6.1.1
   ATP => cAMP + PPi + H+  (c0br)
   Genes: fig|6666666.1104739.peg.1006 or fig|6666666.1104739.peg.1005 or fig|6666666.1104739.peg.1007 or fig|6666666.1104739.peg.1006 or fig|6666666.1104739.peg.1007 or fig|6666666.1104739.peg.1005

30. ATP dAMP phosphotransferase, EC 2.7.4.11, 2.7.4.3
   dAMP + ATP + H+ <=> ADP + dADP  (c0br)
   Genes: fig|6666666.1104739.peg.930

31. 5 Phosphoribosylformylglycinamide L glutamine amido ligase ADP forming, EC 6.3.5.3
   N-Formyl-GAR + H2O + ATP + L-Glutamine => ADP + Phosphate + L-Glutamate + H+ + 5'-Phosphoribosylformylglycinamidine  (c0br)
   Genes: unknown gene and (fig|6666666.1104739.peg.780) and (fig|6666666.1104739.peg.780)

32. 2 Formamido N1 5 phosphoribosylacetamidine cyclo ligase ADP forming, EC 6.3.3.1
   5'-Phosphoribosylformylglycinamidine + ATP <=> AIR + ADP + Phosphate + H+  (c0br)
   Genes: fig|6666666.1104739.peg.767 or fig|6666666.1104739.peg.767

33. 5-amino-1-(5-phospho-D-ribosyl)imidazole:carbon-dioxide ligase (ADP-forming), EC 6.3.4.18
   ATP + H2CO3 + AIR => ADP + Phosphate + 2 H+ + 5-phosphoribosyl-5-carboxyaminoimidazole  (c0br)

34. 5-carboxyamino-1-(5-phospho-D-ribosyl)imidazole carboxymutase, EC 5.4.99.18
   5-phosphoribosyl-5-carboxyaminoimidazole + H+ <=> 5'-Phosphoribosyl-4-carboxy-5-aminoimidazole  (c0br)

35. 1 5 Phosphoribosyl 5 amino 4 carboxyimidazole L aspartate ligase ADP forming, EC 6.3.2.6
   5'-Phosphoribosyl-4-carboxy-5-aminoimidazole + ATP + L-Aspartate => SAICAR + ADP + Phosphate + H+  (c0br)
   Genes: fig|6666666.1104739.peg.781 or fig|6666666.1104739.peg.767

36. ATP:adenosine 5'-phosphotransferase, EC 2.7.1.20, 2.7.1.74
   ATP + Adenosine <=> ADP + AMP + H+  (c0br)
   Genes: fig|6666666.1104739.peg.143

37. 5-Hydroxyisourate amidohydrolase, EC 3.5.2.17
   H2O + 5-Hydroxyisourate => H+ + 5-Hydroxy-2-oxo-4-ureido-2,5-dihydro-1H-imidazole-5-carboxylate  (c0br)
   Genes: fig|6666666.1104739.peg.243

38. rxn04457
   5-Hydroxy-2-oxo-4-ureido-2,5-dihydro-1H-imidazole-5-carboxylate => (R)-Allantoin + CO2  (c0br)
   Genes: unknown gene

39. Deoxyadenosine aminohydrolase, EC 3.5.4.4
   Deoxyadenosine + H2O + H+ => Deoxyinosine + NH3  (c0br)
   Genes: fig|6666666.1104739.peg.1576

40. Adenosine aminohydrolase, EC 3.5.4.4
   H2O + H+ + Adenosine => NH3 + Inosine  (c0br)
   Genes: fig|6666666.1104739.peg.1576

41. 2 Deoxyadenosine 5 triphosphate oxydized thioredoxin 2 oxidoreductase, EC 1.17.4.2
   ATP + trdrd => H2O + dATP + trdox  (c0br)
   Genes: fig|6666666.1104739.peg.1235

42. ATP GDP phosphotransferase, EC 2.7.4.6
   ATP + GDP <=> GTP + ADP  (c0br)
   Genes: unknown gene

43. ATP:carbamate phosphotransferase, EC 2.7.2.2
   ATP + CO2 + NH3 <=> ADP + 2 H+ + Carbamoylphosphate  (c0br)

44. ATP phosphohydrolase (protein-secreting), EC 3.6.1.15, 3.6.1.3, 3.6.1.5
   ATP + H2O => ADP + Phosphate + H+  (c0lr)
   Genes: fig|6666666.1104740.peg.1989 or fig|6666666.1104740.peg.791

45. guanosine 3 5 bisdiphosphate 3 diphosphohydrolase, EC 3.1.7.2
   Guanosine 3',5'-bis(diphosphate) + H2O => GDP + PPi  (c0lr)
   Genes: fig|6666666.1104740.peg.841

46. ATP:AMP phosphotransferase, EC 2.7.4.3
   ATP + AMP + H+ <=> 2 ADP  (c0lr)
   Genes: fig|6666666.1104740.peg.1587

47. 2 Deoxyguanosine 5 triphosphate oxydized thioredoxin 2 oxidoreductase, EC 1.17.4.2
   GTP + trdrd => dGTP + H2O + trdox  (c0lr)
   Genes: fig|6666666.1104740.peg.1937

48. dGTP triphosphohydrolase, EC 3.1.5.1
   H2O + dGTP <=> Triphosphate + Deoxyguanosine  (c0lr)
   Genes: fig|6666666.1104740.peg.1216

49. ATP:deoxyguanosine 5'-phosphotransferase, EC 2.7.1.113
   Deoxyguanosine + ATP <=> dGMP + ADP + H+  (c0lr)
   Genes: ((fig|6666666.1104740.peg.1838 or fig|6666666.1104740.peg.1724) and (fig|6666666.1104740.peg.1838 or fig|6666666.1104740.peg.1724)) or fig|6666666.1104740.peg.1838 or fig|6666666.1104740.peg.1724

50. ATP:(d)GMP phosphotransferase, EC 2.7.4.12, 2.7.4.8
   ATP + H+ + dGMP <=> dGDP + ADP  (c0lr)
   Genes: fig|6666666.1104740.peg.900 or fig|6666666.1104740.peg.900

51. Adenosine ribohydrolase, EC 3.2.2.1, 3.2.2.7, 3.2.2.8
   Adenosine + H2O <=> D-Ribose + Adenine  (c0lr)
   Genes: fig|6666666.1104740.peg.340 or fig|6666666.1104740.peg.846 or fig|6666666.1104740.peg.36

52. Xanthosine ribohydrolase, EC 3.2.2.1, 3.2.2.8
   H2O + Xanthosine <=> XAN + D-Ribose  (c0lr)
   Genes: fig|6666666.1104740.peg.340 or fig|6666666.1104740.peg.846

53. Inosine ribohydrolase, EC 3.2.2.1, 3.2.2.2, 3.2.2.8
   Inosine + H2O <=> D-Ribose + HYXN  (c0lr)
   Genes: fig|6666666.1104740.peg.846 or fig|6666666.1104740.peg.340

54. Guanosine ribohydrolase, EC 3.2.2.1, 3.2.2.8
   H2O + Guanosine <=> D-Ribose + Guanine  (c0lr)
   Genes: fig|6666666.1104740.peg.846 or fig|6666666.1104740.peg.340

55. GMP diphosphate 5 phospho alpha D ribosyltransferase, EC 2.4.2.22, 2.4.2.7, 2.4.2.8
   Guanine + PRPP => PPi + H+ + GMP  (c0lr)
   Genes: fig|6666666.1104740.peg.2043

56. inosine 5 phosphate NADP plus oxidoreductase aminating, EC 1.6.6.8, 1.7.1.7
   GMP + NADPH + 2 H+ => NADP + NH3 + IMP  (c0lr)
   Genes: fig|6666666.1104740.peg.1861

57. IMP:L-aspartate ligase (GDP-forming), EC 6.3.4.4
   GTP + L-Aspartate + IMP => Phosphate + GDP + 2 H+ + Adenylosuccinate  (c0lr)
   Genes: fig|6666666.1104740.peg.559

58. N6 1 2 dicarboxyethylAMP AMP lyase fumarate forming, EC 4.3.2.2
   Adenylosuccinate <=> AMP + Fumarate  (c0lr)
   Genes: fig|6666666.1104740.peg.1835 or fig|6666666.1104740.peg.1835

59. 1 5 Phosphoribosyl 5 amino 4 N succinocarboxamide imidazole AMP lyase, EC 4.3.2.2
   SAICAR <=> H+ + Fumarate + AICAR  (c0lr)
   Genes: fig|6666666.1104740.peg.1835 or fig|6666666.1104740.peg.1835

60. 10 Formyltetrahydrofolate 5 phosphoribosyl 5 amino 4 imidazolecarboxamide formyltransferase, EC 2.1.2.3
   10-Formyltetrahydrofolate + AICAR <=> Tetrahydrofolate + FAICAR  (c0lr)
   Genes: (fig|6666666.1104740.peg.1016) and (fig|6666666.1104740.peg.1016)

61. 10 Formyltetrahydrofolate 5 phosphoribosylglycinamide formyltransferase, EC 2.1.2.2
   10-Formyltetrahydrofolate + GAR <=> H+ + Tetrahydrofolate + N-Formyl-GAR  (c0lr)
   Genes: fig|6666666.1104740.peg.1015 or fig|6666666.1104740.peg.1015

62. 5 Phosphoribosylformylglycinamide L glutamine amido ligase ADP forming, EC 6.3.5.3
   H2O + ATP + L-Glutamine + N-Formyl-GAR => ADP + Phosphate + L-Glutamate + H+ + 5'-Phosphoribosylformylglycinamidine  (c0lr)
   Genes: (fig|6666666.1104740.peg.1011) and (fig|6666666.1104740.peg.1010) and (fig|6666666.1104740.peg.1012)

63. 2 Formamido N1 5 phosphoribosylacetamidine cyclo ligase ADP forming, EC 6.3.3.1
   5'-Phosphoribosylformylglycinamidine + ATP <=> AIR + ADP + Phosphate + H+  (c0lr)
   Genes: fig|6666666.1104740.peg.1014 or fig|6666666.1104740.peg.1014

64. 5-amino-1-(5-phospho-D-ribosyl)imidazole:carbon-dioxide ligase (ADP-forming), EC 6.3.4.18
   ATP + H2CO3 + AIR => 5-phosphoribosyl-5-carboxyaminoimidazole + ADP + Phosphate + 2 H+  (c0lr)

65. 5-carboxyamino-1-(5-phospho-D-ribosyl)imidazole carboxymutase, EC 5.4.99.18
   5'-Phosphoribosyl-4-carboxy-5-aminoimidazole <=> H+ + 5-phosphoribosyl-5-carboxyaminoimidazole  (c0lr)

66. IMP 1,2-hydrolase (decyclizing), EC 2.1.2.3, 3.5.4.10
   H2O + IMP <=> FAICAR  (c0lr)
   Genes: (fig|6666666.1104740.peg.1016) and (fig|6666666.1104740.peg.1016)

67. IMP:NAD+ oxidoreductase, EC 1.1.1.205
   H2O + NAD + IMP <=> NADH + H+ + XMP  (c0lr)
   Genes: fig|6666666.1104740.peg.694

68. Xanthosine 5'-phosphate phosphohydrolase, EC 3.1.3.5
   H2O + XMP <=> Phosphate + Xanthosine  (c0lr)

69. Xanthosine-5'-phosphate:ammonia ligase (AMP-forming), EC 6.3.4.1, 6.3.5.2
   ATP + NH3 + XMP => PPi + AMP + 3 H+ + GMP  (c0lr)

70. ATP GMP phosphotransferase, EC 2.7.4.8
   ATP + H+ + GMP <=> ADP + GDP  (c0lr)
   Genes: fig|6666666.1104740.peg.900 or fig|6666666.1104740.peg.900

71. IMP diphosphate phospho D ribosyltransferase, EC 2.4.2.8
   PRPP + HYXN => IMP + PPi + H+  (c0lr)
   Genes: fig|6666666.1104740.peg.2043

72. hypoxanthine:NAD+ oxidoreductase, EC 1.17.1.4
   H2O + NAD + HYXN <=> NADH + H+ + XAN  (c0lr)

73. XMP:pyrophosphate phosphoribosyltransferase, EC 2.4.2.22, 2.4.2.8
   PRPP + XAN => XMP + PPi + H+  (c0lr)
   Genes: fig|6666666.1104740.peg.2043 or fig|6666666.1104740.peg.1192

74. AMP diphosphate phospho D ribosyltransferase, EC 2.4.2.7, 2.4.2.8
   PRPP + Adenine <=> PPi + AMP + H+  (c0lr)
   Genes: fig|6666666.1104740.peg.1094

75. Adenine aminohydrolase, EC 3.5.4.2
   H2O + H+ + Adenine => NH3 + HYXN  (c0lr)

76. 5 phosphoribosylamine diphosphate phospho alpha D ribosyltransferase glutamate amidating, EC 2.4.2.14
   H2O + L-Glutamine + PRPP => 5-Phosphoribosylamine + PPi + L-Glutamate + H+  (c0lr)
   Genes: fig|6666666.1104740.peg.1013

77. 5-Phospho-D-ribosylamine:glycine ligase (ADP-forming), EC 6.3.4.13
   ATP + Glycine + 5-Phosphoribosylamine => ADP + Phosphate + H+ + GAR  (c0lr)
   Genes: fig|6666666.1104740.peg.1017

78. 1 5 Phosphoribosyl 5 amino 4 carboxyimidazole L aspartate ligase ADP forming, EC 6.3.2.6
   5'-Phosphoribosyl-4-carboxy-5-aminoimidazole + ATP + L-Aspartate => SAICAR + ADP + Phosphate + H+  (c0lr)
   Genes: fig|6666666.1104740.peg.1009 or fig|6666666.1104740.peg.1014

79. ADPribose ribophosphohydrolase, EC 3.6.1.-, 3.6.1.13, 3.6.1.21
   ADPribose + H2O => AMP + 2 H+ + ribose-5-phosphate  (c0lr)
   Genes: fig|6666666.1104740.peg.316

80. ATP:deoxyadenosine 5'-phosphotransferase, EC 2.7.1.76
   Deoxyadenosine + ATP <=> dAMP + ADP + H+  (c0lr)
   Genes: (fig|6666666.1104740.peg.1724 or fig|6666666.1104740.peg.1838) and (fig|6666666.1104740.peg.1838 or fig|6666666.1104740.peg.1724)

81. ATP dAMP phosphotransferase, EC 2.7.4.11, 2.7.4.3
   ATP + H+ + dAMP <=> ADP + dADP  (c0lr)
   Genes: fig|6666666.1104740.peg.1587

82. 2 Deoxyadenosine 5 diphosphate oxidized thioredoxin 2 oxidoreductase, EC 1.17.4.1
   ADP + trdrd => H2O + dADP + trdox  (c0lr)
   Genes: (fig|6666666.1104740.peg.994 or fig|6666666.1104740.peg.995) and (fig|6666666.1104740.peg.996) and (fig|6666666.1104740.peg.997)

83. ATP GTP 3 diphosphotransferase, EC 2.7.6.5
   ATP + GTP <=> Guanosine 5'-triphosphate,3'-diphosphate + AMP + 2 H+  (c0lr)
   Genes: fig|6666666.1104740.peg.841 or fig|6666666.1104740.peg.1947

84. ATP diphosphate lyase cyclizing 3 5 cyclic AMP forming, EC 4.6.1.1
   ATP => cAMP + PPi + H+  (c0lr)
   Genes: fig|6666666.1104740.peg.1894 or fig|6666666.1104740.peg.1894

85. ATP:adenosine 5'-phosphotransferase, EC 2.7.1.20, 2.7.1.74
   ATP + Adenosine <=> ADP + AMP + H+  (c0lr)
   Genes: fig|6666666.1104740.peg.1062

86. 2 Deoxyguanosine 5 diphosphate oxidized thioredoxin 2 oxidoreductase, EC 1.17.4.1
   GDP + trdrd => H2O + dGDP + trdox  (c0lr)
   Genes: (fig|6666666.1104740.peg.994 or fig|6666666.1104740.peg.995) and (fig|6666666.1104740.peg.996) and (fig|6666666.1104740.peg.997)

87. 5-Hydroxyisourate amidohydrolase, EC 3.5.2.17
   H2O + 5-Hydroxyisourate => H+ + 5-Hydroxy-2-oxo-4-ureido-2,5-dihydro-1H-imidazole-5-carboxylate  (c0lr)
   Genes: fig|6666666.1104740.peg.1306

88. rxn04457
   5-Hydroxy-2-oxo-4-ureido-2,5-dihydro-1H-imidazole-5-carboxylate => (R)-Allantoin + CO2  (c0lr)
   Genes: unknown gene

89. 2 Deoxyadenosine 5 triphosphate oxydized thioredoxin 2 oxidoreductase, EC 1.17.4.2
   ATP + trdrd => H2O + dATP + trdox  (c0lr)
   Genes: fig|6666666.1104740.peg.1937

90. ATP:carbamate phosphotransferase, EC 2.7.2.2
   ATP + CO2 + NH3 <=> ADP + 2 H+ + Carbamoylphosphate  (c0lr)

Genes: fig|6666666.1104739.peg.867, fig|6666666.1104739.peg.462, fig|6666666.1104739.peg.818, fig|6666666.1104739.peg.470, fig|6666666.1104739.peg.930, fig|6666666.1104739.peg.1235, fig|6666666.1104739.peg.650, fig|6666666.1104739.peg.1461, fig|6666666.1104739.peg.288, fig|6666666.1104739.peg.768, fig|6666666.1104739.peg.488, fig|6666666.1104739.peg.1804, fig|6666666.1104739.peg.797, fig|6666666.1104739.peg.781, fig|6666666.1104739.peg.767, fig|6666666.1104739.peg.162, fig|6666666.1104739.peg.292, fig|6666666.1104739.peg.1842, fig|6666666.1104739.peg.150, fig|6666666.1104739.peg.766, fig|6666666.1104739.peg.595, fig|6666666.1104739.peg.506, fig|6666666.1104739.peg.1006, fig|6666666.1104739.peg.1005, fig|6666666.1104739.peg.1007, fig|6666666.1104739.peg.675, fig|6666666.1104739.peg.780, fig|6666666.1104739.peg.143, fig|6666666.1104739.peg.243, fig|6666666.1104739.peg.1575, fig|6666666.1104739.peg.1576, fig|6666666.1104740.peg.2043, fig|6666666.1104740.peg.1989, fig|6666666.1104740.peg.791, fig|6666666.1104740.peg.1835, fig|6666666.1104740.peg.841, fig|6666666.1104740.peg.1861, fig|6666666.1104740.peg.1587, fig|6666666.1104740.peg.1937, fig|6666666.1104740.peg.1838, fig|6666666.1104740.peg.1724, fig|6666666.1104740.peg.340, fig|6666666.1104740.peg.846, fig|6666666.1104740.peg.36, fig|6666666.1104740.peg.1094, fig|6666666.1104740.peg.1013, fig|6666666.1104740.peg.559, fig|6666666.1104740.peg.1216, fig|6666666.1104740.peg.900, fig|6666666.1104740.peg.1009, fig|6666666.1104740.peg.1014, fig|6666666.1104740.peg.1192, fig|6666666.1104740.peg.1016, fig|6666666.1104740.peg.316, fig|6666666.1104740.peg.1017, fig|6666666.1104740.peg.994, fig|6666666.1104740.peg.995, fig|6666666.1104740.peg.996, fig|6666666.1104740.peg.997, fig|6666666.1104740.peg.1947, fig|6666666.1104740.peg.1894, fig|6666666.1104740.peg.694, fig|6666666.1104740.peg.1011, fig|6666666.1104740.peg.1010, fig|6666666.1104740.peg.1012, fig|6666666.1104740.peg.1062, fig|6666666.1104740.peg.1306, fig|6666666.1104740.peg.1015